Styrene degradation - Staphylococcus aureus subsp. aureus SA957 (CA-MRSA)
KEGG pathway sauu00643
Organism: Staphylococcus aureus subsp. aureus SA957 (CA-MRSA) (Prokaryotes > Bacteria > Bacilli > Staphylococcus)
Genes are placed on KEGG's reference pathway by orthology. The organism may not use every step.
Class: Metabolism > Xenobiotics biodegradation and metabolism

Reactions
- Lactoyl-CoA => (S)-Lactate. Lactoyl-CoA + Acetate <=> (S)-Lactate + Acetyl-CoA (R05508, EC 2.8.3.1). Catalysed by propionate CoA-transferase: fadX (SA957_0206).
- 3-Vinylcatechol => 2-Hydroxy-6-oxoocta-2,4,7-trienoate. 3-Vinylcatechol + Oxygen <=> 2-Hydroxy-6-oxoocta-2,4,7-trienoate (R05404, EC 1.13.11.2). Catalysed by catechol 2,3-dioxygenase: SA957_1080, SA957_2359.
